Path2Models BMID000000141886: Styrene degradation
Organism: Streptosporangium roseum (strain ATCC 12428 / DSM 43021 / JCM 3005 / NI 9100)
7 reactions and 17 genes.
The model assigns no subsystems; reactions are grouped by the KEGG pathway of their KEGG reaction, so a group may be only a fragment of its pathway. Arrows are two-way because the pipeline did not curate directions.

- H(+) + 4-maleylacetoacetate <-> homogentisate + dioxygen in the intracellular. Homogentisate:oxygen 1,2-oxidoreductase (decyclizing) (EC 1.13.11.5), encoded by Sros_8845 or MetaCyc_GI0V_8920_MONOMER.
- H2O + 4-fumarylacetoacetate(2-) <-> H(+) + acetoacetate + fumarate(2-) in the intracellular. 4-fumarylacetoacetate fumarylhydrolase (EC 3.7.1.2), encoded by Sros_8847 or MetaCyc_GI0V_8922_MONOMER.
- H(+) + H2O + 2-phenylacetamide <-> H(+) + NH4(+) + phenylacetate in the intracellular. 2-phenylacetamide amidohydrolase (EC 3.5.1.4), encoded by Sros_0781 or Sros_2905 or Sros_7330.
- H2O + acrylamide <-> acrylate + NH4(+) in the intracellular. R05551 (EC 3.5.1.4, 3.5.1.49), encoded by Sros_0781 or Sros_2905 or Sros_7330 or MetaCyc_GI0V_790_MONOMER or MetaCyc_GI0V_4622_MONOMER or MetaCyc_GI0V_5074_MONOMER or MetaCyc_GI0V_6218_MONOMER or MetaCyc_GI0V_7386_MONOMER or MetaCyc_GI0V_566_MONOMER or MetaCyc_GI0V_2927_MONOMER or MetaCyc_GI0V_8138_MONOMER.
- acetate + acryloyl-CoA(4-) <-> acrylate + acetyl-CoA(4-) in the intracellular. R05509 (EC 2.8.3.12), encoded by Sros_7928 or Sros_7929.
- H(+) + 2 H2O + acrylonitrile <-> H(+) + acrylate + NH4(+) in the intracellular. Acrylonitrile aminohydrolase (EC 3.5.5.1, 3.5.5.5, 3.5.5.7), no gene assigned.
- H2O + acrylonitrile <-> acrylamide in the intracellular. acrylamide hydro-lyase (EC 4.2.1.66, 4.2.1.84), no gene assigned.